Starch and sucrose metabolism in an organism or community that the file does not name
Subsystem of GFM_TBepimetabat3207_SEED_model (celawson87/reverseEcology), a genome-scale metabolic model of an organism or community that the file does not name. It holds 3 reactions and 2 genes.
The model file names no subsystems; reactions are grouped by the subsystem or pathway that their identifiers have in BiGG, VMH, KEGG or MetaCyc, so a group may be only a fragment of its pathway.

reaction | equation | compartment | EC | gene rule | PMID
rxn00222_c0: 1,4-beta-D-Glucan glucohydrolase | H2O + CELB -> 2 D-Glucose | cytosol_0 | 3.2.1.21 | kb|g.236056.CDS.24 | -
rxn00020_c0: beta-D-Glucoside glucohydrolase | H2O + CELB -> 2 beta-D-Glucose | cytosol_0 | 3.2.1.21 | kb|g.236056.CDS.24 | -
rxn00022_c0: alpha-D-Glucoside glucohydrolase | Maltose + H2O -> 2 D-Glucose | cytosol_0 | 3.2.1.20 | kb|g.236056.CDS.509 | -

Genes: kb|g.236056.CDS.24, kb|g.236056.CDS.509